Phosphatidylcholine Biosynthesis PC(22:2(13Z,16Z)/16:0) (SMP0131192, PW132860)

Organism: Mus musculus
Category: Metabolite Pathway / Metabolic
Propagated by homology from PW015727

Description:
Phosphatidylcholines (PC) are a class of phospholipids that incorporate a phosphocholine headgroup into a diacylglycerol backbone. They are the most abundant phospholipid in eukaryotic cell membranes and has both structural and signalling roles. In eukaryotes, there exist two phosphatidylcholine biosynthesis pathways: the Kennedy pathway and the methylation pathway. The Kennedy pathway begins with the direct phosphorylation of free choline into phosphocholine followed by conversion into CDP-choline and subsequently phosphatidylcholine. It is the major synthesis route in animals. The methylation pathway involves the 3 successive methylations of phosphatidylethanolamine to form phosphatidylcholine. The first reaction of the Kennedy pathway involves the cytosol-localized enzyme choline/ethanolamine kinase catalyzing the conversion of choline into phosphocholine. Second, choline-phosphate cytidylyltransferase, localized to the endoplasmic reticulum membrane, catalyzes the conversion of phosphocholine to CDP-choline. Last, choline/ethanolaminephosphotransferase catalyzes phosphatidylcholine biosynthesis from CDP-choline. It requires either magnesium or manganese ions as cofactors. A parallel Kennedy pathway forms phosphatidylethanolamine from ethanolamine - the only difference being a different enzyme, ethanolamine-phosphate cytidylyltransferase, catalyzing the second step. Phosphatidylethanolamine is also synthesized from phosphatidylserine in the mitochondrial membrane by phosphatidylserine decarboxylase. Phosphatidylethanolamine funnels into the methylation pathway in which phosphatidylethanolamine N-methyltransferase (PEMT) then catalyzes three sequential N-methylation steps to convert phosphatidylethanolamine to phosphatidylcholine. PEMT uses S-adenosyl-L-methionine as a methyl donor.

Reactions among these elements:
1. Ethanolamine + Adenosine triphosphate => O-Phosphoethanolamine + Adenosine diphosphate + Hydrogen Ion; catalyst: Choline/ethanolamine kinase (Chka)
2. Cytidine triphosphate + O-Phosphoethanolamine => Pyrophosphate + CDP-ethanolamine; catalyst: Ethanolamine-phosphate cytidylyltransferase (Pcyt2)
3. CDP-ethanolamine + DG(22:2(13Z,16Z)/16:0/0:0) => Cytidine monophosphate + PE(22:2(13Z,16Z)/16:0); catalyst: Choline/ethanolaminephosphotransferase
4. S-Adenosylmethionine + PE(22:2(13Z,16Z)/16:0) => S-Adenosylhomocysteine + PE-NMe(22:2(13Z,16Z)/16:0); catalyst: Phosphatidylethanolamine N-methyltransferase
5. PE-NMe(22:2(13Z,16Z)/16:0) + S-Adenosylmethionine => PE-NMe2(22:2(13Z,16Z)/16:0) + S-Adenosylhomocysteine; catalyst: Phosphatidylethanolamine N-methyltransferase
6. S-Adenosylmethionine + PE-NMe2(22:2(13Z,16Z)/16:0) => S-Adenosylhomocysteine + PC(22:2(13Z,16Z)/16:0); catalyst: Phosphatidylethanolamine N-methyltransferase
7. Choline + Adenosine triphosphate => Phosphorylcholine + Adenosine diphosphate; catalyst: Choline/ethanolamine kinase (Chka)
8. Phosphorylcholine + Cytidine triphosphate + Hydrogen Ion => CDP-Choline + Pyrophosphate; catalyst: Choline-phosphate cytidylyltransferase (Pcyt1a)
9. CDP-Choline + DG(22:2(13Z,16Z)/16:0/0:0) => Cytidine monophosphate + Hydrogen Ion + PC(22:2(13Z,16Z)/16:0); catalyst: Choline/ethanolaminephosphotransferase
10. PS(22:2(13Z,16Z)/16:0) => PE(22:2(13Z,16Z)/16:0) + Carbon dioxide; catalyst: Phosphatidylserine decarboxylase

Proteins:
Ethanolamine-phosphate cytidylyltransferase (Pcyt2, Q922E4); Phosphatidylethanolamine N-methyltransferase (Pemt, Q61907); Phosphatidylethanolamine N-methyltransferase (Pemt, Q8R0I1); Choline-phosphate cytidylyltransferase; Choline/ethanolamine kinase; Choline/EthanolaminePhosphoTransferase

Genes in the diagram:
Chka, Cept1

Metabolites:
Adenosine diphosphate; Adenosine triphosphate; Carbon dioxide; CDP-Choline; CDP-ethanolamine; Choline; Cytidine monophosphate; Cytidine triphosphate; DG(22:2(13Z,16Z)/16:0/0:0); Ethanolamine; Hydrogen Ion; O-Phosphoethanolamine; PC(22:2(13Z,16Z)/16:0); PE(22:2(13Z,16Z)/16:0); PE-NMe(22:2(13Z,16Z)/16:0); PE-NMe2(22:2(13Z,16Z)/16:0); Phosphorylcholine; PS(22:2(13Z,16Z)/16:0); Pyrophosphate; S-Adenosylhomocysteine; S-Adenosylmethionine

References:
PMID 8307580, PMID 7918629, PMID 9148929, PMID 15489334, PMID 21183079, PMID 9714798, PMID 10706593, PMID 19468303